Generic genome-scale metabolic model of Homo sapiens (QuantitativeBiology/ai-hackathon-humangem): Tryptophan metabolism
Organism: Homo sapiens
17 reactions and 21 genes.

1. Kynurenine-Oxoglutarate Transaminase (MAR02765), EC 2.6.1.7
   AKG + kynurenine -> 4-hydroxy-2-quinolinecarboxylic acid + glutamate + H2O  (mitochondria)
   Genes: AADAT or KYAT3
   Evidence: PMID 10756023

2. Kynurenine-Oxoglutarate Transaminase (MAR03048), EC 2.6.1.7
   3-hydroxy-L-kynurenine + AKG <-> glutamate + H2O + xanthurenate  (mitochondria)
   Genes: AADAT
   Evidence: PMID 10559215, 8908429

3. Alcohol Dehydrogenase (MAR02858), EC 1.1.1.1
   5-hydroxytryptophol + NADP+ <-> 5-hydroxyindoleacetaldehyde + H+ + NADPH  (mitochondria)
   Genes: ADHFE1
   Evidence: PMID 10336614

4. 5-Hydroxyindoleacetaldehyde:NAD+ Oxidoreductase, Mitochondrial (MAR00051), EC 1.2.1.88
   5-hydroxyindoleacetaldehyde + H2O + NAD+ -> 5-hydroxyindoleacetate + 2 H+ + NADH  (mitochondria)
   Genes: ALDH2 or ALDH1B1
   Evidence: PMID 11306106

5. tryptase (melatonin) (MAR03119), EC 3.4.21.59
   H2O + melatonin <-> 6-hydroxymelatonin + 2 H+  (cytosol)
   Evidence: PMID 12044950

6. glutathione transferase (melatonin) (MAR03120), EC 2.5.1.18
   4 H+ + 3 melatonin + 4 O2- -> 3 formyl-N-acetyl-5-methoxykynurenamine + 2 H2O  (cytosol)
   Evidence: PMID 12044950

7. Glutathione Transferase (MAR03124), EC 2.5.1.18
   3-hydroxykynurenine-O-beta-D-glucoside + GSH <-> glutathionyl-3-hydroxykynurenine glucoside + H2O  (mitochondria)
   Genes: MGST1 or GSTZ1 or GSTK1
   Evidence: PMID 10409626

8. (S)-3-hydroxybutanoyl-CoA hydro-lyase (MAR03164), EC 4.2.1.17
   crotonyl-CoA + H2O -> (S)-3-hydroxybutyryl-CoA  (mitochondria)
   Genes: ECHS1
   Evidence: PMID 1735445, 8012501, 8188243, 13295248

9. (S)-3-Hydroxybutanoyl-CoA:NAD+ oxidoreductase (MAR03166), EC 1.1.1.35, 1.1.1.211
   (S)-3-hydroxybutyryl-CoA + NAD+ -> acetoacetyl-CoA + H+ + NADH  (mitochondria)
   Genes: HSD17B10 and HADHA and HADH
   Evidence: PMID 10231530, 10329704, 1651711, 1735445, 6773478, 7150615, 8188243, 8687463, 9553139, 8687463, 10231530

10. acetyl-CoA:acetyl-CoA C-acetyltransferase (MAR03885), EC 2.3.1.9
   acetoacetyl-CoA + CoA <-> 2 acetyl-CoA  (mitochondria)
   Genes: ACAT1
   Evidence: PMID 10064897, 10806397, 1121274, 11330060, 15733928, 1679347, 16927236, 17236799, 1735445, 1979337, 3194209, 6131897, 6378901, 7911016, 8241273, 3709573

11. peptidyl-dipeptidase A (melatonin) (MAR03168), EC 3.4.15.1
   H2O + melatonin <-> H+ + melatonin radical  (cytosol)
   Evidence: PMID 12044950

12. melatonin radical to cyclic-3-hydroxymelatonin conversion (MAR03255)
   melatonin radical -> cyclic-3-hydroxymelatonin + H+  (cytosol)
   Evidence: PMID 12044950

13. 2-amino-3-carboxymuconate semialdehyde to quinolinate conversion (MAR04250)
   2-amino-3-carboxymuconate semialdehyde -> H+ + H2O + quinolinate  (cytosol)

14. dopa decarboxylase (3-hydroxy-L-kynurenine) (MAR08091), EC 4.1.1.28
   3-hydroxy-L-kynurenine + H+ -> 3-hydroxykynurenamine + CO2  (cytosol)
   Genes: DDC

15. 3-Hydroxykynurenamine:oxygen oxidoreductase(deaminating)(flavin-containing) (MAR08092), EC 1.4.3.4
   3-hydroxykynurenamine + O2 -> 4,8-dihydroxyquinoline + H+ + H2O2 + NH3  (cytosol)
   Genes: MAOB or MAOA

16. Indole-3-acetaldehyde:NAD+ oxidoreductase (MAR08563), EC 1.2.1.4, 1.2.1.5
   H2O + indole-3-acetaldehyde + NAD+ -> 2 H+ + indoleacetate + NADH  (mitochondria)
   Genes: ALDH2 or ALDH1B1 or ALDH7A1

17. unspecific monooxygenase (melatonin) (MAR08566), EC 1.14.14.1
   H+ + melatonin + NADPH + O2 -> 6-hydroxymelatonin + H2O + NADP+  (cytosol)
   Genes: CYP1B1 or CYP1A1 or CYP1A2 or CYP2C19